AGORA 1.03 Prevotella buccae ATCC 33574: Thiamine metabolism
Organism: Prevotella buccae ATCC 33574
8 reactions and 9 genes.

reaction | equation | compartment | EC | gene rule | PMID
AHMMPS: 4-amino-5-hydroxymethyl-2-methylpyrimidine synthetase | 5-amino-1-(5-phospho-D-ribosyl)imidazole + H2O → 4-Amino-5-hydroxymethyl-2-methylpyrimidine + glycolaldehyde + 0.5 O2 + phosphate | cytosol | - | g.3531.peg.1997 | -
HMPK1: hydroxymethylpyrimidine kinase (ATP) | 4-Amino-5-hydroxymethyl-2-methylpyrimidine + ATP → 4-Amino-2-methyl-5-phosphomethylpyrimidine + ADP + H+ | cytosol | 2.7.1.49 | 873513.3.peg.2223 or 873513.3.peg.256 | -
PMPK: phosphomethylpyrimidine kinase | 4-Amino-2-methyl-5-phosphomethylpyrimidine + ATP → 2-Methyl-4-amino-5-hydroxymethylpyrimidine diphosphate + ADP | cytosol | 2.7.4.7 | 873513.3.peg.2223 or 873513.3.peg.256 | -
TMPPP: thiamine-phosphate diphosphorylase | 2-Methyl-4-amino-5-hydroxymethylpyrimidine diphosphate + 4-Methyl-5-(2-phosphoethyl)-thiazole + H+ → Diphosphate + Thiamin monophosphate | cytosol | 2.5.1.3 | 873513.3.peg.2224 or 873513.3.peg.2227 | -
TMPK: thiamine-phosphate kinase | ATP + Thiamin monophosphate → ADP + Thiamine diphosphate | cytosol | 2.7.4.16 | g.3531.peg.816 | -
AMPMS2: 4-amino-2-methyl-5-phosphomethylpyrimidine synthetase | 5-amino-1-(5-phospho-D-ribosyl)imidazole + H2O + NAD+ → 4-Amino-2-methyl-5-phosphomethylpyrimidine + 2 Formate + 3 H+ + NADH | cytosol | - | 873513.3.peg.2225 | -
TMDPK: Thiamin Pyrophosphokinase (Ec 2.7.6.2) | ATP + Thiamin → AMP + H+ + Thiamine diphosphate | cytosol | 2.7.6.2 | g.3531.peg.2212 | -
TMN: thiaminase | H2O + Thiamin → 4-Amino-5-hydroxymethyl-2-methylpyrimidine + 4-Methyl-5-(2-hydroxyethyl)-thiazole + H+ | cytosol | 3.5.99.2 | g.3531.peg.2043 | -

Genes: g.3531.peg.1997, 873513.3.peg.2225, 873513.3.peg.2223, 873513.3.peg.256, g.3531.peg.2212, g.3531.peg.2043, g.3531.peg.816, 873513.3.peg.2224, 873513.3.peg.2227